Citrate cycle (TCA cycle) in Bacteroides timonensis AP1
Subsystem of 1203465.3 (emmamglass/ProbioticsAndWomensHealth), a genome-scale metabolic model of Bacteroides timonensis AP1. It holds 11 reactions and 19 genes.
The model file names no subsystems; reactions are grouped by the subsystem or pathway that their identifiers have in BiGG, VMH, KEGG or MetaCyc, so a group may be only a fragment of its pathway.
The model names genes by KEGG entries, such as cha:CHAB381_1620. These are probably homologs, not this organism's own genes.

- H2CO3 + ATP + Pyruvate → ADP + Phosphate + Oxaloacetate + H+ in the cytosol. Pyruvic Carboxylase (EC 6.4.1.1), encoded by cha:CHAB381_1620 or bis:DXK01_021110 or bcel:BcellWH2_00623 or crx:CRECT_0496.
- L-Malate + NAD ⇌ NADH + Oxaloacetate + H+ in the cytosol. Malate Dehydrogenase (Nad) (EC 1.1.1.299, 1.1.1.37), encoded by bcel:BcellWH2_01805 or bcel:BcellWH2_02060.
- H2O + Acetyl-CoA + Oxaloacetate → CoA + H+ + Citrate in the cytosol. Citrate Synthase (EC 2.3.3.1, 2.3.3.16, 2.3.3.3), encoded by bcel:BcellWH2_01543.
- Citrate ⇌ H2O + cis-Aconitate in the cytosol. Aconitate Hydratase (EC 4.2.1.3, 4.2.1.4), encoded by bcel:BcellWH2_01545.
- cis-Aconitate + H2O ⇌ Isocitrate in the cytosol. Aconitate Hydratase, Cytoplasmic, Putative / Citrate Hydro-Lyase/Aconitase, Putative (EC 4.2.1.3), encoded by bcel:BcellWH2_01545.
- NADP + Isocitrate ⇌ NADPH + H+ + Oxalosuccinate in the cytosol. Isocitrate:Nadp+ Oxidoreductase (EC 1.1.1.42), encoded by bis:DXK01_022195.
- Oxalosuccinate + H+ → CO2 + 2-Oxoglutarate in the cytosol. IDH (ambiguous) (EC 1.1.1.42, 4.1.1.-), encoded by bis:DXK01_022195.
- Succinate + Q ⇌ Fumarate + QH2 in the cytosol. Complex_II (EC 1.3.5.1), encoded by bcel:BcellWH2_03007 or bis:DXK01_005675 or lbm:DS830_06350 or bcel:BcellWH2_03005 or caba:SBC2_75270.
- L-Malate ⇌ H2O + Fumarate in the cytosol. Fumarate Hydratase (EC 4.2.1.2), encoded by bcel:BcellWH2_03817.
- ATP + CoA + Succinate ⇌ ADP + Phosphate + Succinyl-CoA in the cytosol. Succinate Thiokinase (EC 6.2.1.5), encoded by bcel:BcellWH2_04951 or bcel:BcellWH2_04952 or bcac:CGC64_13280.
- Dihydrolipoamide-E + Succinyl-CoA ⇌ S-Succinyldihydrolipoamide-E + CoA in the cytosol. 2-oxoacid dehydrogenase family protein (EC 2.3.1.61), encoded by bcel:BcellWH2_03586.

Genes: cha:CHAB381_1620, bis:DXK01_021110, bcel:BcellWH2_00623, crx:CRECT_0496, bcel:BcellWH2_01805, bcel:BcellWH2_02060, bcel:BcellWH2_03586, bcel:BcellWH2_03007, bis:DXK01_005675, lbm:DS830_06350, bcel:BcellWH2_03005, caba:SBC2_75270, bcel:BcellWH2_04951, bcel:BcellWH2_04952, bcac:CGC64_13280, bcel:BcellWH2_01543, bcel:BcellWH2_01545, bcel:BcellWH2_03817, bis:DXK01_022195